AGORA2 Streptococcus agalactiae MRI Z1 038: Transport, extracellular (part 2 of 3)
Organism: Streptococcus agalactiae MRI Z1 038
454 reactions and 123 genes.

- Deaminated Amiodarone (M5) [cytosol] => Deaminated Amiodarone (M5) [extracellular space]. beta-glucuronidase reaction product export Deaminated Amiodarone (M5), no gene assigned.
- Diacetyl [cytosol] + H+ [extracellular space] => Diacetyl [extracellular space] + H+ [cytosol]. diacetyl transport out via proton antiport, no gene assigned.
- meso-2,6-Diaminoheptanedioate [extracellular space] + ATP [cytosol] + H2O [cytosol] => meso-2,6-Diaminoheptanedioate [cytosol] + ADP [cytosol] + H+ [cytosol] + phosphate [cytosol]. M-diaminopimelic acid ABC transport, no gene assigned. MetaNetX MNXR1433.
- Diclofenac Acyl Glucuronide [extracellular space] + H+ [extracellular space] => Diclofenac Acyl Glucuronide [cytosol] + H+ [cytosol]. Glucuronate transport in via proton symport Diclofenac Acyl Glucuronide, no gene assigned.
- Diclofenac [cytosol] => Diclofenac [extracellular space]. beta-glucuronidase reaction product export Diclofenac, no gene assigned.
- Di-N-Desethylamiodarone Glucuronide Conjugate (DDEA_Glc) [extracellular space] + H+ [extracellular space] => Di-N-Desethylamiodarone Glucuronide Conjugate (DDEA_Glc) [cytosol] + H+ [cytosol]. Glucuronate transport in via proton symport Di-N-Desethylamiodarone Glucuronide Conjugate (DDEA_Glc), no gene assigned.
- Di-N-Desethylamiodarone (DDEA) [cytosol] => Di-N-Desethylamiodarone (DDEA) [extracellular space]. beta-glucuronidase reaction product export Di-N-Desethylamiodarone (DDEA), no gene assigned.
- Desmethylastemozole Glucuronide [extracellular space] + H+ [extracellular space] => Desmethylastemozole Glucuronide [cytosol] + H+ [cytosol]. Glucuronate transport in via proton symport Desmethylastemozole Glucuronide, no gene assigned.
- Desmethylastemizole [cytosol] => Desmethylastemizole [extracellular space]. beta-glucuronidase reaction product export Desmethylastemizole, no gene assigned.
- ATP [cytosol] + Gemcitabine [extracellular space] + H2O [cytosol] => ADP [cytosol] + Gemcitabine [cytosol] + H+ [cytosol] + phosphate [cytosol]. Gemcitabine (2,2-difluorodeoxycytidine) Purine nucleoside ABC transporter, encoded by 1154869.3.2561_25.peg or 1154869.3.2562_24.peg or 1154869.3.2563_23.peg or 1154869.3.2564_22.peg or 1154869.3.2570_23.peg.
- 2,2-Difluorodeoxyuridine [cytosol] => 2,2-Difluorodeoxyuridine [extracellular space]. 2,2-Difluorodeoxyuridine export, encoded by 1154869.3.2561_25.peg or 1154869.3.2562_24.peg or 1154869.3.2563_23.peg or 1154869.3.2564_22.peg or 1154869.3.2570_23.peg.
- Digoxin 16-Glucuronide [extracellular space] + H+ [extracellular space] => Digoxin 16-Glucuronide [cytosol] + H+ [cytosol]. Glucuronate transport in via proton symport Digoxin 16-Glucuronide, no gene assigned.
- Digoxin [cytosol] => Digoxin [extracellular space]. beta-glucuronidase reaction product export Digoxin, no gene assigned.
- Deleobuvir Glucuronide [extracellular space] + H+ [extracellular space] => Deleobuvir Glucuronide [cytosol] + H+ [cytosol]. Glucuronate transport in via proton symport Deleobuvir Glucuronide, no gene assigned.
- Deleobuvir [cytosol] => Deleobuvir [extracellular space]. beta-glucuronidase reaction product export Deleobuvir, no gene assigned.
- 5-O-Desmethyl Donepezil [cytosol] => 5-O-Desmethyl Donepezil [extracellular space]. beta-glucuronidase reaction product export 5-O-Desmethyl Donepezil, no gene assigned.
- 6-O-Desmethyldonepezil [cytosol] => 6-O-Desmethyldonepezil [extracellular space]. beta-glucuronidase reaction product export 6-O-Desmethyldonepezil, no gene assigned.
- Donepezil Metabolite M11 [extracellular space] + H+ [extracellular space] => Donepezil Metabolite M11 [cytosol] + H+ [cytosol]. Glucuronate transport in via proton symport Donepezil Metabolite M11, no gene assigned.
- Donepezil Metabolite M12 [extracellular space] + H+ [extracellular space] => Donepezil Metabolite M12 [cytosol] + H+ [cytosol]. Glucuronate transport in via proton symport Donepezil Metabolite M12, no gene assigned.
- Donepezil Metabolite M13 [extracellular space] + H+ [extracellular space] => Donepezil Metabolite M13 [cytosol] + H+ [cytosol]. Glucuronate transport in via proton symport Donepezil Metabolite M13, no gene assigned.
- Donepezil Metabolite M14 [extracellular space] + H+ [extracellular space] => Donepezil Metabolite M14 [cytosol] + H+ [cytosol]. Glucuronate transport in via proton symport Donepezil Metabolite M14, no gene assigned.
- Donepezil Metabolite M9 [cytosol] => Donepezil Metabolite M9 [extracellular space]. beta-glucuronidase reaction product export Donepezil Metabolite M9, no gene assigned.
- Etravarine Dihydroxylated Glucuronide [extracellular space] + H+ [extracellular space] => Etravarine Dihydroxylated Glucuronide [cytosol] + H+ [cytosol]. Glucuronate transport in via proton symport Etravarine Dihydroxylated Glucuronide, no gene assigned.
- Etravarine Dihydroxylated (M4, M5, M6) [cytosol] => Etravarine Dihydroxylated (M4, M5, M6) [extracellular space]. beta-glucuronidase reaction product export Etravarine Dihydroxylated (M4  M5  M6), no gene assigned.
- Dihydroxyvoriconazole Glucuronide [extracellular space] + H+ [extracellular space] => Dihydroxyvoriconazole Glucuronide [cytosol] + H+ [cytosol]. Glucuronate transport in via proton symport Dihydroxyvoriconazole Glucuronide, no gene assigned.
- Dihydroxyvoriconazole [cytosol] => Dihydroxyvoriconazole [extracellular space]. beta-glucuronidase reaction product export Dihydroxyvoriconazole, no gene assigned.
- ATP [cytosol] + 2-deoxy-D-ribose [extracellular space] + H2O [cytosol] => ADP [cytosol] + 2-deoxy-D-ribose [cytosol] + H+ [cytosol] + phosphate [cytosol]. Deoxyribose transport via ABC system, encoded by SAG0145_RS218355 and SAG0145_RS218345 and SAG0145_RS218350 and SAG0145_RS218340. MetaNetX MNXR53371.
- Dextrorphan O-Glucuronide [extracellular space] + H+ [extracellular space] => Dextrorphan O-Glucuronide [cytosol] + H+ [cytosol]. Glucuronate transport in via proton symport Dextrorphan O-Glucuronide, no gene assigned.
- Dextrorphan [cytosol] => Dextrorphan [extracellular space]. beta-glucuronidase reaction product export Dextrorphan, no gene assigned.
- H+ [extracellular space] + D-lactate [extracellular space] <=> H+ [cytosol] + D-lactate [cytosol]. D-Lactate Transport via Proton Symport, no gene assigned. MetaNetX MNXR97838.
- Efavirenz Glucuronide [extracellular space] + H+ [extracellular space] => Efavirenz Glucuronide [cytosol] + H+ [cytosol]. Glucuronate transport in via proton symport Efavirenz Glucuronide, no gene assigned.
- Efavirenz [cytosol] => Efavirenz [extracellular space]. beta-glucuronidase reaction product export Efavirenz, no gene assigned.
- Eltrombopag Glucuronide (M2) [extracellular space] + H+ [extracellular space] => Eltrombopag Glucuronide (M2) [cytosol] + H+ [cytosol]. Glucuronate transport in via proton symport Eltrombopag Glucuronide (M2), no gene assigned.
- Eltrombopag M3 (Glucuronide Conjugate) [extracellular space] + H+ [extracellular space] => Eltrombopag M3 (Glucuronide Conjugate) [cytosol] + H+ [cytosol]. Glucuronate transport in via proton symport Eltrombopag M3 (Glucuronide Conjugate), no gene assigned.
- Eltrombopag M4 (Glucuronide Conjugate) [extracellular space] + H+ [extracellular space] => Eltrombopag M4 (Glucuronide Conjugate) [cytosol] + H+ [cytosol]. Glucuronate transport in via proton symport Eltrombopag M4 (Glucuronide Conjugate), no gene assigned.
- Eltrombopag [cytosol] => Eltrombopag [extracellular space]. beta-glucuronidase reaction product export Eltrombopag, no gene assigned.
- Estradiol c [cytosol] => Estradiol c [extracellular space]. beta-glucuronidase reaction product export estradiol, no gene assigned.
- Estriol c [cytosol] => Estriol c [extracellular space]. beta-glucuronidase reaction product export estriol, no gene assigned.
- Estrone cytosol [cytosol] => Estrone cytosol [extracellular space]. beta-glucuronidase reaction product export estrone, no gene assigned.
- Ethanol [extracellular space] + H+ [extracellular space] <=> Ethanol [cytosol] + H+ [cytosol]. ethanol reversible transport via proton symport, no gene assigned.
- Ezetimibe Glucuronide [extracellular space] + H+ [extracellular space] => Ezetimibe Glucuronide [cytosol] + H+ [cytosol]. Glucuronate transport in via proton symport Ezetimibe Glucuronide, no gene assigned.
- Ezetimibe [cytosol] => Ezetimibe [extracellular space]. beta-glucuronidase reaction product export Ezetimibe, no gene assigned.
- ATP [cytosol] + Fe2+ [extracellular space] + H2O [cytosol] => ADP [cytosol] + Fe2+ [cytosol] + H+ [cytosol] + phosphate [cytosol]. iron (II) transport via ABC system, no gene assigned. MetaNetX MNXR2211.
- ATP [cytosol] + Fe3+ [extracellular space] + H2O [cytosol] => ADP [cytosol] + Fe3+ [cytosol] + H+ [cytosol] + phosphate [cytosol]. iron (III) transport via ABC system (EC 3.6.3.30), no gene assigned. MetaNetX MNXR2227.
- ATP [cytosol] + Ferrichrome [extracellular space] + H2O [cytosol] => ADP [cytosol] + Ferrichrome [cytosol] + H+ [cytosol] + phosphate [cytosol]. Ferrichrome transport via ABC module, encoded by (unknown gene and SAG0145_RS212165 and unknown genes and (SAG0145_RS220985 or SAG0145_RS212175)). MetaNetX MNXR2233.
- ATP [cytosol] + 2 Citrate [extracellular space] + Fe3+ [extracellular space] + H2O [cytosol] => ADP [cytosol] + 2 Citrate [cytosol] + Fe3+ [cytosol] + H+ [cytosol] + phosphate [cytosol]. iron (III) dicitrate transport via ABC system, encoded by SAG0145_RS212180. MetaNetX MNXR2236.
- Folate [extracellular space] + H+ [extracellular space] <=> Folate [cytosol] + H+ [cytosol]. Folate Transport via Proton Symport, no gene assigned. MetaNetX MNXR99612.
- Formate [extracellular space] <=> Formate [cytosol]. formate transport via diffusion, no gene assigned.
- D-Fructose [extracellular space] + Phosphoenolpyruvate [cytosol] => D-Fructose 1-phosphate [cytosol] + Pyruvate [cytosol]. D-fructose transport via PEP:Pyr PTS, encoded by (SAG0145_RS220730 or SAG0145_RS211130 or SAG0145_RS212265) and unknown gene and (SAG0145_RS212265 or SAG0145_RS220730) and (SAG0145_RS212265 or SAG0145_RS220730) and SAG0145_RS214555. MetaNetX MNXR82881.
- fluvstatin-glucuronide [extracellular space] + H+ [extracellular space] => fluvstatin-glucuronide [cytosol] + H+ [cytosol]. Glucuronate transport in via proton symport fluvstatin-glucuronide, no gene assigned.
- des-isopropyl-dihydro-fluvastatin-tetranor-glucuronide [extracellular space] + H+ [extracellular space] => des-isopropyl-dihydro-fluvastatin-tetranor-glucuronide [cytosol] + H+ [cytosol]. Glucuronate transport in via proton symport des-isopropyl-dihydro-fluvastatin-tetranor-glucuronide, no gene assigned.
- des-isopropyl-dihydro-fluvastatin-tetranor [cytosol] => des-isopropyl-dihydro-fluvastatin-tetranor [extracellular space]. beta-glucuronidase reaction product export des-isopropyl-dihydro-fluvastatin-tetranor, no gene assigned.
- fluvastatin [cytosol] => fluvastatin [extracellular space]. beta-glucuronidase reaction product export fluvastatin, no gene assigned.
- galactitol [extracellular space] + Phosphoenolpyruvate [cytosol] => Galactitol 1-phosphate [cytosol] + Pyruvate [cytosol]. Galactitol transport via PEP:Pyr PTS, encoded by (SAG0145_RS217340 or SAG0145_RS220315 or SAG0145_RS217355) and SAG0145_RS214555 and (SAG0145_RS217335 or SAG0145_RS217360) and SAG0145_RS217350 and unknown gene. MetaNetX MNXR2532.
- ATP [cytosol] + D-Galactose [extracellular space] + H2O [cytosol] => ADP [cytosol] + D-Galactose [cytosol] + H+ [cytosol] + phosphate [cytosol]. D-galactose transport via ABC system (EC 3.6.3.17), no gene assigned. MetaNetX MNXR50923.
- D-Galactose [extracellular space] <=> D-Galactose [cytosol]. Galactose Transport (Uniport), no gene assigned. MetaNetX MNXR100025.
- D-Glucosamine [extracellular space] + Phosphoenolpyruvate [cytosol] => D-Glucosamine 6-phosphate [cytosol] + Pyruvate [cytosol]. D-glucosamine transport via PEP:Pyr PTS, encoded by SAG0145_RS214555 and unknown gene. MetaNetX MNXR2545.
- ATP [cytosol] + gamma-butyrobetaine [extracellular space] + H2O [cytosol] => ADP [cytosol] + gamma-butyrobetaine [cytosol] + H+ [cytosol] + phosphate [cytosol]. gbbtn[c] ABC transport, encoded by SAG0145_RS220355 and SAG0145_RS220350 and SAG0145_RS220355. MetaNetX MNXR93926.
- glucuronide-conjugate of 3-methoxy-acetaminophen [extracellular space] + H+ [extracellular space] => glucuronide-conjugate of 3-methoxy-acetaminophen [cytosol] + H+ [cytosol]. Glucuronate transport in via proton symport glucuronide-conjugate of 3-methoxy-acetaminophen, no gene assigned.
- D-glucuronate [extracellular space] + H+ [extracellular space] <=> D-glucuronate [cytosol] + H+ [cytosol]. glucuronate transport in via proton symport, no gene assigned. MetaNetX MNXR2684.
- ATP [cytosol] + D-glucose [extracellular space] + H2O [cytosol] => ADP [cytosol] + D-glucose [cytosol] + H+ [cytosol] + phosphate [cytosol]. D-glucose transport via ABC system (EC 3.6.3.17), encoded by (SAG0145_RS217380 and unknown genes or SAG0145_RS213050. MetaNetX MNXR93922.
- D-glucose [extracellular space] + Phosphoenolpyruvate [cytosol] => D-Glucose 6-phosphate [cytosol] + Pyruvate [cytosol]. D-glucose transport via PEP:Pyr PTS, encoded by unknown genes and SAG0145_RS214555 and unknown gene) or (SAG0145_RS213215 and SAG0145_RS213215). MetaNetX MNXR93928.
- ATP [cytosol] + L-glutamine [extracellular space] + H2O [cytosol] => ADP [cytosol] + L-glutamine [cytosol] + H+ [cytosol] + phosphate [cytosol]. L-glutamine transport via ABC system (EC 3.6.3.21), encoded by SAG0145_RS215575 and SAG0145_RS215570 and SAG0145_RS215570. MetaNetX MNXR2704.
- Galantamine Glucuronide [extracellular space] + H+ [extracellular space] => Galantamine Glucuronide [cytosol] + H+ [cytosol]. Glucuronate transport in via proton symport Galantamine Glucuronide, no gene assigned.
- Galantamine [cytosol] => Galantamine [extracellular space]. beta-glucuronidase reaction product export Galantamine, no gene assigned.
- L-glutamate [extracellular space] + H+ [extracellular space] <=> L-glutamate [cytosol] + H+ [cytosol]. L-glutamate transport via proton symport, reversible, no gene assigned. MetaNetX MNXR31615.
- ATP [cytosol] + Glycyl-L-asparagine [extracellular space] + H2O [cytosol] => ADP [cytosol] + Glycyl-L-asparagine [cytosol] + H+ [cytosol] + phosphate [cytosol]. Glycyl-L-asparagine transport via ABC system, encoded by SAG0145_RS216380 or (SAG0145_RS216370 or SAG0145_RS215780) or (SAG0145_RS215775 or SAG0145_RS216375) or (SAG0145_RS212025 or SAG0145_RS216360). MetaNetX MNXR66738.
- ATP [cytosol] + Glycyl-L-aspartate [extracellular space] + H2O [cytosol] => ADP [cytosol] + Glycyl-L-aspartate [cytosol] + H+ [cytosol] + phosphate [cytosol]. Glycyl-L-aspartate transport via ABC system, encoded by SAG0145_RS216380 or (SAG0145_RS215780 or SAG0145_RS216370) or (SAG0145_RS216375 or SAG0145_RS215775) or (SAG0145_RS216360 or SAG0145_RS212025). MetaNetX MNXR66732.
- ATP [cytosol] + glycine betaine [extracellular space] + H2O [cytosol] => ADP [cytosol] + glycine betaine [cytosol] + H+ [cytosol] + phosphate [cytosol]. Glycine betaine transport via ABC system, encoded by (SAG0145_RS220355 and SAG0145_RS220350 and SAG0145_RS220355) or SAG0145_RS219295 or SAG0145_RS0210835 or SAG0145_RS220350. MetaNetX MNXR2744.
- glycine betaine [extracellular space] + H+ [extracellular space] <=> glycine betaine [cytosol] + H+ [cytosol]. Glycine betaine transport via proton symport, reversible, encoded by SAG0145_RS219525. MetaNetX MNXR2745.
- Glycerol 3-phosphate [extracellular space] + H+ [extracellular space] <=> Glycerol 3-phosphate [cytosol] + H+ [cytosol]. glycerol-3-phosphate transport in via proton symport, encoded by SAG0145_RS221095. MetaNetX MNXR27795.
- ATP [cytosol] + Gly-Cys [extracellular space] + H2O [cytosol] => ADP [cytosol] + Gly-Cys [cytosol] + H+ [cytosol] + phosphate [cytosol]. Gly-Cys ABC transporter, encoded by SAG0145_RS216380 or (SAG0145_RS215780 or SAG0145_RS216370) or (SAG0145_RS215775 or SAG0145_RS216375) or (SAG0145_RS212025 or SAG0145_RS216360). MetaNetX MNXR29608.
- Glycerol [cytosol] <=> Glycerol [extracellular space]. Glycerol Transport via Channel, encoded by QOR44_RS01580 [WP_000350763.1] or SAG0145_RS216695 or SAG0145_RS211585. MetaNetX MNXR100343.
- ATP [cytosol] + Glycyl-L-glutamine [extracellular space] + H2O [cytosol] => ADP [cytosol] + Glycyl-L-glutamine [cytosol] + H+ [cytosol] + phosphate [cytosol]. Glycyl-L-glutamine transport via ABC system, encoded by SAG0145_RS216380 or (SAG0145_RS216370 or SAG0145_RS215780) or (SAG0145_RS215775 or SAG0145_RS216375) or (SAG0145_RS212025 or SAG0145_RS216360). MetaNetX MNXR66739.
- ATP [cytosol] + Glycyl-L-glutamate [extracellular space] + H2O [cytosol] => ADP [cytosol] + Glycyl-L-glutamate [cytosol] + H+ [cytosol] + phosphate [cytosol]. Glycyl-L-glutamate transport via ABC system, encoded by SAG0145_RS216380 or (SAG0145_RS216370 or SAG0145_RS215780) or (SAG0145_RS215775 or SAG0145_RS216375) or (SAG0145_RS216360 or SAG0145_RS212025). MetaNetX MNXR66729.
- Glycylleucine [extracellular space] + H+ [extracellular space] => Glycylleucine [cytosol] + H+ [cytosol]. Transport of Glycylleucine by the Apical Pept1 Amino Acid Transporters, encoded by SAG0145_RS216380 or (SAG0145_RS215780 or SAG0145_RS216370) or (SAG0145_RS216375 or SAG0145_RS215775) or (SAG0145_RS216360 or SAG0145_RS212025). MetaNetX MNXR100350.
- ATP [cytosol] + Glycyl-L-methionine [extracellular space] + H2O [cytosol] => ADP [cytosol] + Glycyl-L-methionine [cytosol] + H+ [cytosol] + phosphate [cytosol]. Glycyl-L-methionine transport via ABC system, encoded by SAG0145_RS216380 or (SAG0145_RS216370 or SAG0145_RS215780) or (SAG0145_RS216375 or SAG0145_RS215775) or (SAG0145_RS216360 or SAG0145_RS212025). MetaNetX MNXR66730.
- ATP [cytosol] + Glycylphenylalanine [extracellular space] + H2O [cytosol] => ADP [cytosol] + Glycylphenylalanine [cytosol] + H+ [cytosol] + phosphate [cytosol]. Glycyl-L-phenylalanine transport via ABC system, encoded by SAG0145_RS216380 or (SAG0145_RS215780 or SAG0145_RS216370) or (SAG0145_RS215775 or SAG0145_RS216375) or (SAG0145_RS216360 or SAG0145_RS212025). MetaNetX MNXR29610.
- ATP [cytosol] + Glycylproline [extracellular space] + H2O [cytosol] => ADP [cytosol] + Glycylproline [cytosol] + H+ [cytosol] + phosphate [cytosol]. Glycyl-L-proline transport via ABC system, encoded by SAG0145_RS216380 or (SAG0145_RS215780 or SAG0145_RS216370) or (SAG0145_RS216375 or SAG0145_RS215775) or (SAG0145_RS212025 or SAG0145_RS216360). MetaNetX MNXR27780.
- ATP [cytosol] + Glycyl-L-tyrosine [extracellular space] + H2O [cytosol] => ADP [cytosol] + Glycyl-L-tyrosine [cytosol] + H+ [cytosol] + phosphate [cytosol]. Glycyl-L-tyrosine transport via ABC system, encoded by SAG0145_RS216380 or (SAG0145_RS215780 or SAG0145_RS216370) or (SAG0145_RS215775 or SAG0145_RS216375) or (SAG0145_RS212025 or SAG0145_RS216360). MetaNetX MNXR29611.
- Gemfibrozil 1-O-Beta-Glucuronide [extracellular space] + H+ [extracellular space] => Gemfibrozil 1-O-Beta-Glucuronide [cytosol] + H+ [cytosol]. Glucuronate transport in via proton symport Gemfibrozil 1-O-Beta-Glucuronide, no gene assigned.
- M3 Glucuronide [extracellular space] + H+ [extracellular space] => M3 Glucuronide [cytosol] + H+ [cytosol]. Glucuronate transport in via proton symport M3 Glucuronide, no gene assigned.
- Gemfibrozil M3 (Benzoic Acid Metabolite) [cytosol] => Gemfibrozil M3 (Benzoic Acid Metabolite) [extracellular space]. beta-glucuronidase reaction product export Gemfibrozil M3 (Benzoic Acid Metabolite), no gene assigned.
- M2 Glucuronide [extracellular space] + H+ [extracellular space] => M2 Glucuronide [cytosol] + H+ [cytosol]. Glucuronate transport in via proton symport M2 Glucuronide, no gene assigned.
- Gemfibrozil M2 (Benzyl Alcohol Metabolite) [cytosol] => Gemfibrozil M2 (Benzyl Alcohol Metabolite) [extracellular space]. beta-glucuronidase reaction product export Gemfibrozil M2 (Benzyl Alcohol Metabolite), no gene assigned.
- M1 Glucuronide [extracellular space] + H+ [extracellular space] => M1 Glucuronide [cytosol] + H+ [cytosol]. Glucuronate transport in via proton symport M1 Glucuronide, no gene assigned.
- Gemfibrozil M1 (4-Ring Hydroxylated Metabolite) [cytosol] => Gemfibrozil M1 (4-Ring Hydroxylated Metabolite) [extracellular space]. beta-glucuronidase reaction product export Gemfibrozil M1 (4-Ring Hydroxylated Metabolite), no gene assigned.
- Gemfibrozil [cytosol] => Gemfibrozil [extracellular space]. beta-glucuronidase reaction product export Gemfibrozil, no gene assigned.
- glucuronide-thiomethyl-acetaminophen conjugate [extracellular space] + H+ [extracellular space] => glucuronide-thiomethyl-acetaminophen conjugate [cytosol] + H+ [cytosol]. Glucuronate transport in via proton symport glucuronide-thiomethyl-acetaminophen conjugate, no gene assigned.
- H2O [extracellular space] <=> H2O [cytosol]. H2O Transport via Diffusion, no gene assigned. MetaNetX MNXR98641.
- ATP [cytosol] + H2O [cytosol] + Protoheme [extracellular space] => ADP [cytosol] + H+ [cytosol] + Protoheme [cytosol] + phosphate [cytosol]. Heme transport via ABC system (EC 3.6.3.41), no gene assigned. MetaNetX MNXR76153.
- H+ [extracellular space] + Hesperetin 3,7-Diglucuronide [extracellular space] => H+ [cytosol] + Hesperetin 3,7-Diglucuronide [cytosol]. Glucuronate transport in via proton symport Hesperetin 3 7-Diglucuronide, no gene assigned.
- H+ [extracellular space] + Hesperetin 3-O-Glucuronide 7-Sulfate [extracellular space] => H+ [cytosol] + Hesperetin 3-O-Glucuronide 7-Sulfate [cytosol]. Glucuronate transport in via proton symport Hesperetin 3-O-Glucuronide 7-Sulfate, no gene assigned.
- Hesperetin 3-O-Sulfate [cytosol] => Hesperetin 3-O-Sulfate [extracellular space]. beta-glucuronidase reaction product export Hesperetin 3-O-Sulfate, no gene assigned.
- H+ [extracellular space] + Hesperetin 7-O-Glucuronide 3-Sulfate [extracellular space] => H+ [cytosol] + Hesperetin 7-O-Glucuronide 3-Sulfate [cytosol]. Glucuronate transport in via proton symport Hesperetin 7-O-Glucuronide 3-Sulfate, no gene assigned.
- Hesperetin 7-O-Sulfate [cytosol] => Hesperetin 7-O-Sulfate [extracellular space]. beta-glucuronidase reaction product export Hesperetin 7-O-Sulfate, no gene assigned.
- Hesperetin [cytosol] => Hesperetin [extracellular space]. beta-glucuronidase reaction product export Hesperetin, no gene assigned.
- H+ [extracellular space] + ibuprofen acyl glucuronide [extracellular space] => H+ [cytosol] + ibuprofen acyl glucuronide [cytosol]. Glucuronate transport in via proton symport ibuprofen acyl glucuronide, no gene assigned.
- ibuprofen-S [cytosol] => ibuprofen-S [extracellular space]. beta-glucuronidase reaction product export ibuprofen-S, no gene assigned.
- ATP [cytosol] + H2O [cytosol] + L-isoleucine [extracellular space] => ADP [cytosol] + H+ [cytosol] + L-isoleucine [cytosol] + phosphate [cytosol]. L-isoleucine transport via ABC system, encoded by SAG0145_RS211920 or SAG0145_RS211925 or SAG0145_RS211915. MetaNetX MNXR3094.
- H+ [extracellular space] + L-isoleucine [extracellular space] <=> H+ [cytosol] + L-isoleucine [cytosol]. L-isoleucine reversible transport via proton symport, encoded by SAG0145_RS213875 or SAG0145_RS211655. MetaNetX MNXR3095.
- H+ [extracellular space] + Indomethacin Glucuronide [extracellular space] => H+ [cytosol] + Indomethacin Glucuronide [cytosol]. Glucuronate transport in via proton symport Indomethacin Glucuronide, no gene assigned.
- Indomethacin [cytosol] => Indomethacin [extracellular space]. beta-glucuronidase reaction product export Indomethacin, no gene assigned.
- H+ [extracellular space] + Indanyl Glucuronide M1 [extracellular space] => H+ [cytosol] + Indanyl Glucuronide M1 [cytosol]. Glucuronate transport in via proton symport Indanyl Glucuronide M1, no gene assigned.
- Indinavir [cytosol] => Indinavir [extracellular space]. beta-glucuronidase reaction product export Indinavir, no gene assigned.
- H+ [extracellular space] + Isosorbide 5-Mononitrate 2-Beta-D-Glucuronide [extracellular space] => H+ [cytosol] + Isosorbide 5-Mononitrate 2-Beta-D-Glucuronide [cytosol]. Glucuronate transport in via proton symport Isosorbide 5-Mononitrate 2-Beta-D-Glucuronide, no gene assigned.
- Isosorbide 5-Mononitrate [cytosol] => Isosorbide 5-Mononitrate [extracellular space]. beta-glucuronidase reaction product export Isosorbide 5-Mononitrate, no gene assigned.
- H+ [extracellular space] + Ketoprofen Glucuronide [extracellular space] => H+ [cytosol] + Ketoprofen Glucuronide [cytosol]. Glucuronate transport in via proton symport Ketoprofen Glucuronide, no gene assigned.
- Ketoprofen (2-(3-Benzoylphenyl)Propionic Acid) [cytosol] => Ketoprofen (2-(3-Benzoylphenyl)Propionic Acid) [extracellular space]. beta-glucuronidase reaction product export Ketoprofen (2-(3-Benzoylphenyl)Propionic Acid), no gene assigned.
- H+ [extracellular space] + Lactulose [extracellular space] <=> H+ [cytosol] + Lactulose [cytosol]. Lactulose transport via proton symport, no gene assigned.
- Lactose [extracellular space] + Phosphoenolpyruvate [cytosol] => Lactose 6-phosphate [cytosol] + Pyruvate [cytosol]. Lactose transport via PEP:Pyr PTS (EC 2.8.3.1), encoded by SAG0145_RS212225 or SAG0145_RS212230 or SAG0145_RS212225. MetaNetX MNXR3198.
- ATP [cytosol] + H2O [cytosol] + L-leucine [extracellular space] => ADP [cytosol] + H+ [cytosol] + L-leucine [cytosol] + phosphate [cytosol]. L-leucine transport via ABC system, encoded by SAG0145_RS211920 or SAG0145_RS211925 or SAG0145_RS211915 or SAG0145_RS211910. MetaNetX MNXR3222.
- H+ [extracellular space] + L-leucine [extracellular space] <=> H+ [cytosol] + L-leucine [cytosol]. L-leucine reversible transport via proton symport, encoded by SAG0145_RS211655 or SAG0145_RS213875. MetaNetX MNXR3223.
- Losartan-E3174/ losartan-M6 [cytosol] => Losartan-E3174/ losartan-M6 [extracellular space]. beta-glucuronidase reaction product export Losartan-E3174/ losartan-M6, no gene assigned.
- H+ [extracellular space] + Losartan-N1-glucuronide [extracellular space] => H+ [cytosol] + Losartan-N1-glucuronide [cytosol]. Glucuronate transport in via proton symport Losartan-N1-glucuronide, no gene assigned.
- H+ [extracellular space] + Losartan-M4 (glucuronide derivative) [extracellular space] => H+ [cytosol] + Losartan-M4 (glucuronide derivative) [cytosol]. Glucuronate transport in via proton symport Losartan-M4 (glucuronide derivative), no gene assigned.
- H+ [extracellular space] + Losartan-N2-glucuronide / Losartan-M7 [extracellular space] => H+ [cytosol] + Losartan-N2-glucuronide / Losartan-M7 [cytosol]. Glucuronate transport in via proton symport Losartan-N2-glucuronide / Losartan-M7, no gene assigned.
- Losartan [cytosol] => Losartan [extracellular space]. beta-glucuronidase reaction product export Losartan, no gene assigned.
- H+ [extracellular space] + L-lysine [extracellular space] <=> H+ [cytosol] + L-lysine [cytosol]. L-lysine reversible transport via proton symport, no gene assigned. MetaNetX MNXR3355.
- H+ [extracellular space] + L-lactate [extracellular space] <=> H+ [cytosol] + L-lactate [cytosol]. L-Lactate Reversible Transport via Proton Symport, no gene assigned. MetaNetX MNXR101277.
- ATP [cytosol] + H2O [cytosol] + Maltohexaose [extracellular space] => ADP [cytosol] + H+ [cytosol] + Maltohexaose [cytosol] + phosphate [cytosol]. maltohexaose transport via ABC system, encoded by SAG0145_RS221070 or SAG0145_RS221065 or SAG0145_RS221075. MetaNetX MNXR55687.
- ATP [cytosol] + H2O [cytosol] + maltotriose [extracellular space] => ADP [cytosol] + H+ [cytosol] + maltotriose [cytosol] + phosphate [cytosol]. Maltotriose transport via ABC system (EC 3.6.3), encoded by SAG0145_RS221065 and SAG0145_RS221075 and SAG0145_RS221070 and unknown gene. MetaNetX MNXR55689.
- ATP [cytosol] + H2O [cytosol] + Maltose [extracellular space] => ADP [cytosol] + H+ [cytosol] + Maltose [cytosol] + phosphate [cytosol]. maltose transport via ABC system (EC 3.6.3.19), encoded by (SAG0145_RS217380 and unknown genes or SAG0145_RS213050 or (SAG0145_RS221070 and SAG0145_RS221065 and SAG0145_RS221075). MetaNetX MNXR3403.
- Maltose [extracellular space] + Phosphoenolpyruvate [cytosol] => Maltose 6-phosphate [cytosol] + Pyruvate [cytosol]. maltose transport via PEP:Pyr PTS, encoded by SAG0145_RS213215 and SAG0145_RS213215 and SAG0145_RS214555 and unknown gene. MetaNetX MNXR3404.
- ATP [cytosol] + H2O [cytosol] + mannotriose (beta-1,4) [extracellular space] => ADP [cytosol] + H+ [cytosol] + mannotriose (beta-1,4) [cytosol] + phosphate [cytosol]. mannotriose transport via ABC transporter, no gene assigned.
- D-Mannose [extracellular space] + Phosphoenolpyruvate [cytosol] => D-Mannose 6-phosphate [cytosol] + Pyruvate [cytosol]. D-mannose transport via PEP:Pyr PTS, encoded by (SAG0145_RS219880 or SAG0145_RS213170) or (SAG0145_RS219885 and SAG0145_RS219890 and SAG0145_RS214555 and SAG0145_RS219890 and unknown gene). MetaNetX MNXR3429.
- H+ [extracellular space] + Midazolam-Glucuronide [extracellular space] => H+ [cytosol] + Midazolam-Glucuronide [cytosol]. Glucuronate transport in via proton symport Midazolam-glucuronide, no gene assigned.
- H+ [extracellular space] + Midazolam Glucuronide [extracellular space] => H+ [cytosol] + Midazolam Glucuronide [cytosol]. Glucuronate transport in via proton symport Midazolam Glucuronide, no gene assigned.
- Midazolam [cytosol] => Midazolam [extracellular space]. beta-glucuronidase reaction product export Midazolam, no gene assigned.
- ATP [cytosol] + H2O [cytosol] + L-methionyl-L-alanine [extracellular space] => ADP [cytosol] + H+ [cytosol] + L-methionyl-L-alanine [cytosol] + phosphate [cytosol]. L-methionyl-L-alanine transport via ABC system, encoded by SAG0145_RS216380 or (SAG0145_RS215780 or SAG0145_RS216370) or (SAG0145_RS216375 or SAG0145_RS215775) or (SAG0145_RS212025 or SAG0145_RS216360). MetaNetX MNXR79907.
- ATP [cytosol] + H2O [cytosol] + D-Methionine [extracellular space] => ADP [cytosol] + H+ [cytosol] + D-Methionine [cytosol] + phosphate [cytosol]. D-methionine transport via ABC system, encoded by (SAG0145_RS211645 or SAG0145_RS218660) and unknown gene and (SAG0145_RS211630 or SAG0145_RS218655 or SAG0145_RS211985). MetaNetX MNXR3489.
- ATP [cytosol] + H2O [cytosol] + L-Methionine Sulfoxide [extracellular space] => ADP [cytosol] + H+ [cytosol] + L-Methionine Sulfoxide [cytosol] + phosphate [cytosol]. L-methionine S-oxide transport via ABC system, encoded by (SAG0145_RS218660 or SAG0145_RS211645) and (SAG0145_RS211630 or SAG0145_RS211985 or SAG0145_RS218655) and unknown gene. MetaNetX MNXR3496.
- ATP [cytosol] + H2O [cytosol] + L-methionine-R-sulfoxide [extracellular space] => ADP [cytosol] + H+ [cytosol] + L-methionine-R-sulfoxide [cytosol] + phosphate [cytosol]. L-methionine R-oxide transport via ABC system, encoded by (SAG0145_RS211645 or SAG0145_RS218660) and (SAG0145_RS211985 or SAG0145_RS218655 or SAG0145_RS211630) and unknown gene. MetaNetX MNXR27805.
- ATP [cytosol] + H2O [cytosol] + L-methionine [extracellular space] => ADP [cytosol] + H+ [cytosol] + L-methionine [cytosol] + phosphate [cytosol]. L-methionine transport via ABC system, encoded by (SAG0145_RS211645 or SAG0145_RS218660) and unknown gene and (SAG0145_RS218655 or SAG0145_RS211985 or SAG0145_RS211630). MetaNetX MNXR3503.
- H+ [extracellular space] + Misonidazole Glucuronide [extracellular space] => H+ [cytosol] + Misonidazole Glucuronide [cytosol]. Glucuronate transport in via proton symport Misonidazole Glucuronide, no gene assigned.
- Misonidazole [cytosol] => Misonidazole [extracellular space]. beta-glucuronidase reaction product export Misonidazole, no gene assigned.
- Menaquinone 7 [extracellular space] => Menaquinone 7 [cytosol]. Menaquinone secretion (menaquinone 7), no gene assigned. MetaNetX MNXR80882.
- D-Mannitol [extracellular space] + Phosphoenolpyruvate [cytosol] => D-Mannitol 1-phosphate [cytosol] + Pyruvate [cytosol]. mannitol transport via PEP:Pyr PTS, encoded by unknown genes and SAG0145_RS214555 and unknown gene. MetaNetX MNXR38088.
- ATP [cytosol] + H2O [cytosol] + Mn2+ [extracellular space] => ADP [cytosol] + H+ [cytosol] + Mn2+ [cytosol] + phosphate [cytosol]. manganese transport via ABC system (EC 3.6.3.35), encoded by SAG0145_RS213980 and SAG0145_RS213985 and SAG0145_RS213975 and unknown gene. MetaNetX MNXR19986.
- H+ [extracellular space] + Mn2+ [extracellular space] => H+ [cytosol] + Mn2+ [cytosol]. manganese transport in via proton symport, encoded by SAG0145_RS218805. MetaNetX MNXR69476.
- H+ [extracellular space] + Morphine 3-Glucuronide [extracellular space] => H+ [cytosol] + Morphine 3-Glucuronide [cytosol]. Glucuronate transport in via proton symport Morphine 3-Glucuronide, no gene assigned.
- H+ [extracellular space] + Morphine 6-Glucuronide [extracellular space] => H+ [cytosol] + Morphine 6-Glucuronide [cytosol]. Glucuronate transport in via proton symport Morphine 6-Glucuronide, no gene assigned.
- Morphine [cytosol] => Morphine [extracellular space]. beta-glucuronidase reaction product export Morphine, no gene assigned.
- H+ [extracellular space] + Metronidazole Beta-D-Glucuronide [extracellular space] => H+ [cytosol] + Metronidazole Beta-D-Glucuronide [cytosol]. Glucuronate transport in via proton symport Metronidazole Beta-D-Glucuronide, no gene assigned.